CP024478 (sDiegoMart/coralme): Transport, Outer Membrane Porin
Organism: an organism or community that the file does not name
114 reactions and 6 genes.
The model file names no subsystems; reactions are grouped by the subsystem or pathway that their identifiers have in BiGG, VMH, KEGG or MetaCyc, so a group may be only a fragment of its pathway.

reaction | equation | compartment | EC | gene rule | PMID
4-aminobutyrate transport via diffusion (extracellular to periplasm) | 4-Aminobutanoate [extracellular space] ⇌ 4-Aminobutanoate [periplasm] | several | - | - | -
Cisaconitat transport via diffusion extracellular to periplasm | Cis-Aconitate [extracellular space] ⇌ Cis-Aconitate [periplasm] | several | - | G_PA14_54520 | -
Acetate transport via diffusion (extracellular to periplasm) | Acetate [extracellular space] ⇌ Acetate [periplasm] | several | - | - | -
Adenine transport via diffusion (extracellular to periplasm) | Adenine [extracellular space] ⇌ Adenine [periplasm] | several | - | - | -
Alpha-ketoglutarate transport via diffusion (extracellular to periplasm) | 2-Oxoglutarate [extracellular space] ⇌ 2-Oxoglutarate [periplasm] | several | - | - | -
L-alanine transport via diffusion (extracellular to periplasm) | L-Alanine [extracellular space] ⇌ L-Alanine [periplasm] | several | - | - | -
Allantoin transport via diffusion (extracellular to periplasm) | Allantoin [extracellular space] ⇌ Allantoin [periplasm] | several | - | - | -
L-arabinose transport via diffusion (extracellular to periplasm) | L-Arabinose [extracellular space] ⇌ L-Arabinose [periplasm] | several | - | - | -
L-arginine transport via diffusion (extracellular to periplasm) | L-Arginine [extracellular space] ⇌ L-Arginine [periplasm] | several | 3.4.21.- | G_PA14_51880 | -
L-aspartate transport via diffusion (extracellular to periplasm) | L-Aspartate [extracellular space] ⇌ L-Aspartate [periplasm] | several | - | - | -
Calcium (Ca+2) transport via diffusion (extracellular to periplasm) | Calcium [extracellular space] ⇌ Calcium [periplasm] | several | 3.6.3.8 | - | -
Cadmium (Cd+2) transport via diffusion (extracellular to periplasm) | Cadmium [extracellular space] ⇌ Cadmium [periplasm] | several | - | - | -
Citrate transport via diffusion (extracellular to periplasm) | Citrate [extracellular space] ⇌ Citrate [periplasm] | several | - | G_PA14_54520 | -
Chloride (Cl-1) transport via diffusion (extracellular to periplasm) | Chloride [extracellular space] ⇌ Chloride [periplasm] | several | - | - | -
Chloramphenicol transport via diffusion (extracellular to periplasm) | Chloramphenicol [extracellular space] ⇌ Chloramphenicol [periplasm] | several | - | - | -
CO2 transport via diffusion (extracellular to periplasm) | CO2 [extracellular space] ⇌ CO2 [periplasm] | several | - | G_PA_s0001 | -
Cobalt (Co+2) transport via diffusion (extracellular to periplasm) | Co2+ [extracellular space] ⇌ Co2+ [periplasm] | several | - | - | -
L-carnitine transport via diffusion (extracellular to periplasm) | L-Carnitine [extracellular space] ⇌ L-Carnitine [periplasm] | several | - | - | -
Cytosine transport via diffusion (extracellular to periplasm) | Cytosine [extracellular space] ⇌ Cytosine [periplasm] | several | - | - | -
Copper (Cu+2) transport via diffusion (extracellular to periplasm) | Cu2+ [extracellular space] ⇌ Cu2+ [periplasm] | several | - | - | -
Copper (Cu+1) transport via diffusion (extracellular to periplasm) | Cu+ [extracellular space] ⇌ Cu+ [periplasm] | several | - | - | -
D-lactate transport via diffusion (extracellular to periplasm) | D-Lactate [extracellular space] ⇌ D-Lactate [periplasm] | several | - | - | -
Ethanolamine transport via diffusion (extracellular) | Ethanolamine [extracellular space] ⇌ Ethanolamine [periplasm] | several | - | - | -
Ethanol transport via diffusion (extracellular to periplasm) | Ethanol [extracellular space] ⇌ Ethanol [periplasm] | several | - | - | -
Iron (II) transport via diffusion (extracellular to periplasm) | Fe2+ [extracellular space] ⇌ Fe2+ [periplasm] | several | - | - | -
Formate transport via diffusion (extracellular to periplasm) | Formate [extracellular space] ⇌ Formate [periplasm] | several | - | - | -
Fumarate transport via diffusion (extracellular to periplasm) | Fumarate [extracellular space] ⇌ Fumarate [periplasm] | several | - | - | -
Glycero-3-phosphocholine transport via diffusion (extracellular to periplasm) | Sn-Glycero-3-phosphocholine [extracellular space] ⇌ Sn-Glycero-3-phosphocholine [periplasm] | several | - | - | -
Glycero-3-phospho-1-inositol transport via diffusion (extracellular to periplasm) | Sn-Glycero-3-phospho-1-inositol [extracellular space] ⇌ Sn-Glycero-3-phospho-1-inositol [periplasm] | several | - | - | -
Glycerophosphserine transport via diffusion (extracellular to periplasm) | Glycerophosphoserine [extracellular space] ⇌ Glycerophosphoserine [periplasm] | several | - | - | -
D-galactonate transport via diffusion (extracellular to periplasm) | D-Galactonate [extracellular space] ⇌ D-Galactonate [periplasm] | several | - | - | -
D-galactarte transport via diffusion (extracellular to periplasm) | D-Galactarate [extracellular space] ⇌ D-Galactarate [periplasm] | several | - | - | -
D-galacturonate transport via diffusion (extracellular to periplasm) | D-Galacturonate [extracellular space] ⇌ D-Galacturonate [periplasm] | several | - | - | -
D-glucarate transport via diffusion (extracellular to periplasm) | D-Glucarate [extracellular space] ⇌ D-Glucarate [periplasm] | several | - | - | -
Glucose transport via diffusion (extracellular to periplasm) | D-Glucose [extracellular space] ⇌ D-Glucose [periplasm] | several | - | G_PA14_23030 | -
D-glucuronat transport via diffusion (extracellular to periplasm) | D-Glucuronate [extracellular space] ⇌ D-Glucuronate [periplasm] | several | - | - | -
Glyceraldehyde transport via diffusion (extracellular to periplasm) | D-Glyceraldehyde [extracellular space] ⇌ D-Glyceraldehyde [periplasm] | several | - | - | -
Glycine betaine transport via diffusion (extracellular to periplasm) | Glycine betaine [extracellular space] ⇌ Glycine betaine [periplasm] | several | - | - | -
Glycerol-2-phosphate transport via diffusion (extracellular to periplasm) | Glycerol 2-phosphate [extracellular space] ⇌ Glycerol 2-phosphate [periplasm] | several | - | - | -
Glycerol transport via diffusion (extracellular to periplasm) | Glycerol [extracellular space] ⇌ Glycerol [periplasm] | several | - | G_PA14_23030 | -
H2O transport via diffusion (extracellular to periplasm) | H2O [extracellular space] ⇌ H2O [periplasm] | several | - | G_PA_s0001 | -
Hydrogen transport via diffusion (extracellular to periplasm) | H2 [extracellular space] ⇌ H2 [periplasm] | several | - | - | -
Mercury (Hg+2) transport via diffusion (extracellular to periplasm) | Hg2+ [extracellular space] ⇌ Hg2+ [periplasm] | several | - | - | -
L-histidine transport via diffusion (extracellular to periplasm) | L-Histidine [extracellular space] ⇌ L-Histidine [periplasm] | several | - | G_PA14_02020 | -
L-homoserine transport via diffusion (extracellular to periplasm) | L-Homoserine [extracellular space] ⇌ L-Homoserine [periplasm] | several | - | - | -
Proton transport via diffusion (extracellular to periplasm) | H+ [extracellular space] ⇌ H+ [periplasm] | several | - | - | -
Hypoxanthine transport via diffusion (extracellular to periplasm) | Hypoxanthine [extracellular space] ⇌ Hypoxanthine [periplasm] | several | - | - | -
Citrate transport via diffusion extracellular to periplasm | Isocitrate [extracellular space] ⇌ Isocitrate [periplasm] | several | - | G_PA14_54520 | -
L-isoleucine transport via diffusion (extracellular to periplasm) | L-Isoleucine [extracellular space] ⇌ L-Isoleucine [periplasm] | several | - | - | -
Inositol transport via diffusion (extracellular to periplasm) | Myo-Inositol [extracellular space] ⇌ Myo-Inositol [periplasm] | several | - | - | -
Potassium transport via diffusion (extracellular to periplasm) | Potassium [extracellular space] ⇌ Potassium [periplasm] | several | - | - | -
L-leucine transport via diffusion (extracellular to periplasm) | L-Leucine [extracellular space] ⇌ L-Leucine [periplasm] | several | - | - | -
L-lactate transport via diffusion (extracellular to periplasm) | L-Lactate [extracellular space] ⇌ L-Lactate [periplasm] | several | - | - | -
L-lysine transport via diffusion (extracellular to periplasm) | L-Lysine [extracellular space] ⇌ L-Lysine [periplasm] | several | 3.4.21.- | G_PA14_51880 | -
Malate transport via diffusion (extracellular to periplasm) | L-Malate [extracellular space] ⇌ L-Malate [periplasm] | several | - | - | -
Methanol transport via diffusion (extracellular to periplasm) | Methanol [extracellular space] ⇌ Methanol [periplasm] | several | - | G_PA_s0001 | -
Magnesium (Mg+2) transport via diffusion (extracellular to periplasm) | Magnesium [extracellular space] ⇌ Magnesium [periplasm] | several | - | - | -
Manganese (Mn+2) transport via diffusion (extracellular to periplasm) | Mn2+ [extracellular space] ⇌ Mn2+ [periplasm] | several | - | - | -
Molybdate transport via diffusion (extracellular to periplasm) | Molybdate [extracellular space] ⇌ Molybdate [periplasm] | several | - | - | -
Sodium transport via diffusion (extracellular to periplasm) | Sodium [extracellular space] ⇌ Sodium [periplasm] | several | - | - | -
Ammonia transport via diffusion (extracellular to periplasm) | Ammonium [extracellular space] ⇌ Ammonium [periplasm] | several | - | - | -
Nickel transport via diffusion (extracellular to periplasm) | Nickel [extracellular space] ⇌ Nickel [periplasm] | several | - | - | -
Nitrite transport via diffusion (extracellular to periplasm) | Nitrite [extracellular space] ⇌ Nitrite [periplasm] | several | - | - | -
Nitric oxide transport via diffusion (extracellular to periplasm) | Nitric oxide [extracellular space] ⇌ Nitric oxide [periplasm] | several | - | - | -
Oxaloacetate transport via diffusion extracellular to periplasm | Oxaloacetate [extracellular space] ⇌ Oxaloacetate [periplasm] | several | 5.3.2.2 | - | -
Orotate transport via diffusion (extracellular to periplasm) | Orotate [extracellular space] ⇌ Orotate [periplasm] | several | - | - | -
L-phenylalanine transport via diffusion (extracellular to periplasm) | L-Phenylalanine [extracellular space] ⇌ L-Phenylalanine [periplasm] | several | - | - | -
Phosphate transport via diffusion (extracellular to periplasm) | Phosphate [extracellular space] ⇌ Phosphate [periplasm] | several | - | G_PA14_21620 | -
Propionate transport via diffusion | Propionate (n-C3:0) [extracellular space] ⇌ Propionate (n-C3:0) [periplasm] | several | - | - | -
3-phenylpropionate transport via diffusion (extracellular to periplasm) | Phenylpropanoate [extracellular space] ⇌ Phenylpropanoate [periplasm] | several | - | - | -
Phosphonate transport via diffusion (extracellular to periplasm) | Phosphonate [extracellular space] ⇌ Phosphonate [periplasm] | several | - | - | -
Pyruvate transport via diffusion (extracellular to periplasm) | Pyruvate [extracellular space] ⇌ Pyruvate [periplasm] | several | - | - | -
Ribose transport via diffusion (extracellular to periplasm) | D-Ribose [extracellular space] ⇌ D-Ribose [periplasm] | several | - | - | -
Sulfite transport via diffusion (extracellular to periplasm) | Sulfite [extracellular space] ⇌ Sulfite [periplasm] | several | - | - | -
Sulfate transport via diffusion (extracellular to periplasm) | Sulfate [extracellular space] ⇌ Sulfate [periplasm] | several | - | - | -
Succinate transport via diffusion (extracellular to periplasm) | Succinate [extracellular space] ⇌ Succinate [periplasm] | several | - | - | -
D-tartrate transport via diffusion (extracellular to periplasm) | D-tartrate [extracellular space] ⇌ D-tartrate [periplasm] | several | - | - | -
L-tryptophan transport via diffusion (extracellular to periplasm) | L-Tryptophan [extracellular space] ⇌ L-Tryptophan [periplasm] | several | - | - | -
Thiosulfate transport via diffusion (extracellular to periplasm) | Thiosulfate [extracellular space] ⇌ Thiosulfate [periplasm] | several | - | - | -
Tetracycline transport via diffusion (extracellular to periplasm) | Tetracycline [extracellular space] ⇌ Tetracycline [periplasm] | several | - | - | -
Urea transport via diffusion (extracellular to periplasm) | Urea [extracellular space] ⇌ Urea [periplasm] | several | - | - | -
L-valine transport via diffusion (extracellular to periplasm) | L-Valine [extracellular space] ⇌ L-Valine [periplasm] | several | - | - | -
Xanthine transport via diffusion (extracellular to periplasm) | Xanthine [extracellular space] ⇌ Xanthine [periplasm] | several | - | - | -
Zinc (Zn+2) transport via diffusion (extracellular to periplasm) | Zinc [extracellular space] ⇌ Zinc [periplasm] | several | - | - | -
L-asparagine transport via diffusion (extracellular to periplasm) | L-Asparagine [extracellular space] ⇌ L-Asparagine [periplasm] | several | - | - | -
Arsenite transport via diffusion (extracellular to periplasm) | Arsenite [extracellular space] ⇌ Arsenite [periplasm] | several | - | - | -
L-glutamine transport via diffusion (extracellular to periplasm) | L-Glutamine [extracellular space] ⇌ L-Glutamine [periplasm] | several | - | - | -
D-Malate transport via diffusion (extracellular to periplasm) | D-Malate [extracellular space] ⇌ D-Malate [periplasm] | several | - | - | -
Deoxyinosine transport via diffusion (extracellular to periplasm) | Deoxyinosine [extracellular space] ⇌ Deoxyinosine [periplasm] | several | - | - | -
Cytidine transport via diffusion (extracellular to periplasm) | Cytidine [extracellular space] ⇌ Cytidine [periplasm] | several | - | - | -
Thiamine transport via diffusion (extracellular to periplasm) | Thiamin [extracellular space] ⇌ Thiamin [periplasm] | several | - | - | -
Deoxyguanosine transport via diffusion (extracellular to periplasm) | Deoxyguanosine [extracellular space] ⇌ Deoxyguanosine [periplasm] | several | - | - | -
L-ascorbate transport via diffusion (extracellular to periplasm) | L-Ascorbate [extracellular space] ⇌ L-Ascorbate [periplasm] | several | - | - | -
D-gluconate transport via diffusion (extracellular to periplasm) | D-Gluconate [extracellular space] ⇌ D-Gluconate [periplasm] | several | - | - | -
H2s transport via diffusion (extracellular to periplasm) | Hydrogen sulfide [extracellular space] ⇌ Hydrogen sulfide [periplasm] | several | - | - | -
L-methionine transport via diffusion (extracellular to periplasm) | L-Methionine [extracellular space] ⇌ L-Methionine [periplasm] | several | - | - | -
Uracil transport via diffusion (extracellular to periplasm) | Uracil [extracellular space] ⇌ Uracil [periplasm] | several | - | - | -
Shikimate transport via diffusion (extracellular to periplasm) | Shikimate [extracellular space] ⇌ Shikimate [periplasm] | several | - | - | -
D-methionine transport via diffusion (extracellular to periplasm) | D-Methionine [extracellular space] ⇌ D-Methionine [periplasm] | several | - | - | -
Oxygen transport via diffusion (extracellular to periplasm) | O2 [extracellular space] ⇌ O2 [periplasm] | several | - | G_PA_s0001 | -
L-serine transport via diffusion (extracellular to periplasm) | L-Serine [extracellular space] ⇌ L-Serine [periplasm] | several | - | - | -
Ornithine transport via diffusion (extracellular to periplasm) | Ornithine [extracellular space] ⇌ Ornithine [periplasm] | several | - | - | -
Butyrate transport via diffusion (extracellular to periplasm) | Butyrate (n-C4:0) [extracellular space] ⇌ Butyrate (n-C4:0) [periplasm] | several | - | - | -
D-Alanine transport via diffusion (extracellular to periplasm) | D-Alanine [extracellular space] ⇌ D-Alanine [periplasm] | several | - | - | -
Nitrate transport via diffusion (extracellular to periplasm) | Nitrate [extracellular space] ⇌ Nitrate [periplasm] | several | - | - | -
Glycolate transport via diffusion (extracellular to periplasm) | Glycolate [periplasm] → Glycolate [extracellular space] | several | - | - | -
Hydrogen peroxide transport via diffusion (external) | H2O2 [extracellular space] ⇌ Hydrogen peroxide [periplasm] | several | - | - | -
Tyramine transport via diffusion (extracellular to periplasm) | Tyramine [extracellular space] ⇌ Tyramine [periplasm] | several | - | - | -
Acetoacetate transport via diffusion (extracellular to periplasm) | Acetoacetate [extracellular space] ⇌ Acetoacetate [periplasm] | several | - | - | -
Beta-alanine transport via diffusion (extracellular to periplasm) | Beta-Alanine [extracellular space] ⇌ Beta-Alanine [periplasm] | several | - | - | -
D-fructose transport via diffusion (extracellular to periplasm) | D-Fructose [extracellular space] ⇌ D-Fructose [periplasm] | several | - | G_PA14_23030 or G_PA14_23030 | -
Putrescine transport via diffusion (extracellular to periplasm) | Putrescine [extracellular space] ⇌ Putrescine [periplasm] | several | - | - | -
Spermidine transport via diffusion (extracellular to periplasm) | Spermidine [extracellular space] ⇌ Spermidine [periplasm] | several | - | - | -
Sucrose transport transport via diffusion (extracellular to periplasm) | Sucrose [extracellular space] ⇌ Sucrose [periplasm] | several | - | - | -